Pathway: Biosynthesis of secondary metabolites - Promethearchaeum syntrophicum (part 1 of 2)
KEGG pathway psyt01110
Organism: Promethearchaeum syntrophicum (Prokaryotes > Archaea > Promethearchaeota > Promethearchaeum)
Derived from the reference map by orthology, which does not show that the pathway is active here.
Class: Pathway map

Shikimate pathway, phosphoenolpyruvate + erythrose-4P => chorismate (module M00022, complete in this genome)
(1) Phosphoenolpyruvate + D-Erythrose 4-phosphate <=> 2-Dehydro-3-deoxy-D-arabino-heptonate 7-phosphate. Phosphoenolpyruvate + D-Erythrose 4-phosphate + H2O <=> 2-Dehydro-3-deoxy-D-arabino-heptonate 7-phosphate + Orthophosphate (R01826, EC 2.5.1.54). Catalysed by 3-deoxy-7-phosphoheptulonate synthase: DSAG12_02225.
(2) 2-Dehydro-3-deoxy-D-arabino-heptonate 7-phosphate <=> 3-Dehydroquinate. 2-Dehydro-3-deoxy-D-arabino-heptonate 7-phosphate <=> 3-Dehydroquinate + Orthophosphate (R03083, EC 4.2.3.4). Catalysed by 3-dehydroquinate synthase: aroB (DSAG12_02226).
(3) 3-Dehydroquinate <=> 3-Dehydroshikimate. 3-Dehydroquinate <=> 3-Dehydroshikimate + H2O (R03084, EC 4.2.1.10). Catalysed by 3-dehydroquinate dehydratase I: aroD (DSAG12_01263).
(4) 3-Dehydroshikimate <=> Shikimate. Shikimate + NADP+ <=> 3-Dehydroshikimate + NADPH + H+ (R02413, EC 1.1.1.25). Catalysed by shikimate dehydrogenase: aroE (DSAG12_01264).
(5) Shikimate <=> Shikimate 3-phosphate. ATP + Shikimate <=> ADP + Shikimate 3-phosphate (R02412, EC 2.7.1.71). Catalysed by shikimate kinase: DSAG12_00721.
(6) Shikimate 3-phosphate <=> 5-O-(1-Carboxyvinyl)-3-phosphoshikimate. Phosphoenolpyruvate + Shikimate 3-phosphate <=> Orthophosphate + 5-O-(1-Carboxyvinyl)-3-phosphoshikimate (R03460, EC 2.5.1.19). Catalysed by 3-phosphoshikimate 1-carboxyvinyltransferase: aroA (DSAG12_01605).
(7) 5-O-(1-Carboxyvinyl)-3-phosphoshikimate <=> Chorismate. 5-O-(1-Carboxyvinyl)-3-phosphoshikimate <=> Chorismate + Orthophosphate (R01714, EC 4.2.3.5). Catalysed by chorismate synthase: aroC (DSAG12_03512).

dTDP-L-Rha biosynthesis, Glc-1P => dTDP-L-Rha (module M00793, complete in this genome)
(1) D-Glucose 1-phosphate <=> dTDP-glucose. dTTP + D-Glucose 1-phosphate <=> Diphosphate + dTDP-glucose (R02328, EC 2.7.7.24). Catalysed by glucose-1-phosphate thymidylyltransferase: glmU_1 (DSAG12_01153), aglF_2 (DSAG12_01835); UDP-N-acetylglucosamine diphosphorylase / glucose-1-phosphate thymidylyltransferase / UDP-N-acetylgalactosamine diphosphorylase / glucosamine-1-phosphate N-acetyltransferase / galactosamine-1-phosphate N-acetyltransferase: glmU_4 (DSAG12_02719).
(2) dTDP-glucose <=> dTDP-4-oxo-6-deoxy-D-glucose. dTDP-glucose <=> dTDP-4-oxo-6-deoxy-D-glucose + H2O (R06513, EC 4.2.1.46). Catalysed by dTDP-glucose 4,6-dehydratase: DSAG12_01837, DSAG12_01876.
(3) dTDP-4-oxo-6-deoxy-D-glucose <=> dTDP-4-dehydro-beta-L-rhamnose (R06514, EC 5.1.3.13). Catalysed by dTDP-4-dehydrorhamnose 3,5-epimerase: rmlC (DSAG12_01834).
(4) dTDP-4-dehydro-beta-L-rhamnose <=> dTDP-L-rhamnose. dTDP-L-rhamnose + NADP+ <=> dTDP-4-dehydro-beta-L-rhamnose + NADPH + H+ (R02777, EC 1.1.1.133). Catalysed by dTDP-4-dehydrorhamnose reductase: DSAG12_01836.

C10-C20 isoprenoid biosynthesis, bacteria (module M00364, complete in this genome)
(1) Dimethylallyl diphosphate + Isopentenyl diphosphate <=> Geranyl diphosphate. Dimethylallyl diphosphate + Isopentenyl diphosphate <=> Diphosphate + Geranyl diphosphate (R01658, EC 2.5.1.1). Catalysed by geranylgeranyl diphosphate synthase, type I: gds_1 (DSAG12_01208), gds_2 (DSAG12_01432).
(2) Geranyl diphosphate + Isopentenyl diphosphate <=> trans,trans-Farnesyl diphosphate. Geranyl diphosphate + Isopentenyl diphosphate <=> Diphosphate + trans,trans-Farnesyl diphosphate (R02003, EC 2.5.1.10). Catalysed by geranylgeranyl diphosphate synthase, type I: gds_1, gds_2.
(3) trans,trans-Farnesyl diphosphate + Isopentenyl diphosphate <=> Geranylgeranyl diphosphate. trans,trans-Farnesyl diphosphate + Isopentenyl diphosphate <=> Diphosphate + Geranylgeranyl diphosphate (R02061, EC 2.5.1.29). Catalysed by geranylgeranyl diphosphate synthase, type I: gds_1, gds_2.

Cysteine biosynthesis, serine => cysteine (module M00021, complete in this genome)
(1) L-Serine <=> O-Acetyl-L-serine. L-Serine + Acetyl-CoA <=> O-Acetyl-L-serine + CoA (R00586, EC 2.3.1.30). Catalysed by serine O-acetyltransferase: cysE (DSAG12_02057).
(2) O-Acetyl-L-serine + Hydrogen sulfide <=> L-Cysteine. O-Acetyl-L-serine + Hydrogen sulfide <=> L-Cysteine + Acetate (R00897, EC 2.5.1.47). Catalysed by cysteine synthase: thrC_1 (DSAG12_02056), DSAG12_02823.

Valine/isoleucine biosynthesis, pyruvate => valine / 2-oxobutanoate => isoleucine (module M00019, partly present)
(1) Pyruvate <=> (S)-2-Acetolactate. (S)-2-Acetolactate + CO2 <=> 2 Pyruvate (R00226, EC 2.2.1.6). Catalysed by acetolactate synthase I/II/III large subunit: DSAG12_01087, DSAG12_02017.
(2) (S)-2-Acetolactate <=> 3-Hydroxy-3-methyl-2-oxobutanoic acid. Reaction R05071. No gene is listed for this step.
(3) 3-Hydroxy-3-methyl-2-oxobutanoic acid <=> (R)-2,3-Dihydroxy-3-methylbutanoate. Reaction R04440. No gene is listed for this step.
(4) (R)-2,3-Dihydroxy-3-methylbutanoate <=> 3-Methyl-2-oxobutanoic acid. (R)-2,3-Dihydroxy-3-methylbutanoate <=> 3-Methyl-2-oxobutanoic acid + H2O (R04441, EC 4.2.1.9). Catalysed by dihydroxy-acid dehydratase: ilvD (DSAG12_02019).
(5) 3-Methyl-2-oxobutanoic acid <=> L-Valine. L-Valine + 2-Oxoglutarate <=> 3-Methyl-2-oxobutanoic acid + L-Glutamate (R01214, EC 2.6.1.42). Catalysed by branched-chain amino acid aminotransferase: DSAG12_03671, DSAG12_03672.
(6) New starting compound: 2-Oxobutanoate <=> (S)-2-Aceto-2-hydroxybutanoate. Pyruvate + 2-Oxobutanoate <=> (S)-2-Aceto-2-hydroxybutanoate + CO2 (R08648, EC 2.2.1.6). Catalysed by acetolactate synthase I/II/III large subunit: DSAG12_01087, DSAG12_02017.
(7) (S)-2-Aceto-2-hydroxybutanoate <=> (R)-3-Hydroxy-3-methyl-2-oxopentanoate. Reaction R05069. No gene is listed for this step.
(8) (R)-3-Hydroxy-3-methyl-2-oxopentanoate <=> (R)-2,3-Dihydroxy-3-methylpentanoate. Reaction R05068. No gene is listed for this step.
(9) (R)-2,3-Dihydroxy-3-methylpentanoate <=> (S)-3-Methyl-2-oxopentanoic acid. (R)-2,3-Dihydroxy-3-methylpentanoate <=> (S)-3-Methyl-2-oxopentanoic acid + H2O (R05070, EC 4.2.1.9). Catalysed by dihydroxy-acid dehydratase: ilvD.
(10) (S)-3-Methyl-2-oxopentanoic acid <=> L-Isoleucine. L-Isoleucine + 2-Oxoglutarate <=> (S)-3-Methyl-2-oxopentanoic acid + L-Glutamate (R02199, EC 2.6.1.42). Catalysed by branched-chain amino acid aminotransferase: DSAG12_03671, DSAG12_03672.

C5 isoprenoid biosynthesis, mevalonate pathway, archaea (module M00849, partly present)
(1) Acetyl-CoA <=> Acetoacetyl-CoA. 2 Acetyl-CoA <=> CoA + Acetoacetyl-CoA (R00238, EC 2.3.1.16, 2.3.1.9). Catalysed by acetyl-CoA C-acetyltransferase: DSAG12_00079, DSAG12_00436, DSAG12_03908; acetyl-CoA acyltransferase: DSAG12_02337.
(2) Acetoacetyl-CoA + Acetyl-CoA <=> (S)-3-Hydroxy-3-methylglutaryl-CoA. (S)-3-Hydroxy-3-methylglutaryl-CoA + CoA <=> Acetyl-CoA + H2O + Acetoacetyl-CoA (R01978, EC 2.3.3.10). Catalysed by hydroxymethylglutaryl-CoA synthase: DSAG12_01214.
(3) (S)-3-Hydroxy-3-methylglutaryl-CoA <=> (R)-Mevalonate. (R)-Mevalonate + CoA + 2 NAD+ <=> (S)-3-Hydroxy-3-methylglutaryl-CoA + 2 NADH + 2 H+ (R02081, EC 1.1.1.88). Catalysed by hydroxymethylglutaryl-CoA reductase: hmgA (DSAG12_01212).
(4) (R)-Mevalonate <=> (R)-5-Phosphomevalonate. ATP + (R)-Mevalonate <=> ADP + (R)-5-Phosphomevalonate (R02245, EC 2.7.1.36). Catalysed by mevalonate kinase: mvk (DSAG12_01211).
(5) (R)-5-Phosphomevalonate <=> trans-Anhydromevalonate 5-phosphate. Reaction R12894. No gene is listed for this step.
(6) trans-Anhydromevalonate 5-phosphate <=> Isopentenyl phosphate. Reaction R12895. No gene is listed for this step.
(7) From the product of step 3: (R)-Mevalonate <=> (R)-Mevalonate 3-phosphate. Reaction R10779. No gene is listed for this step.
(8) (R)-Mevalonate 3-phosphate <=> (R)-Mevalonate 3,5-bisphosphate. Reaction R10780. No gene is listed for this step.
(9) (R)-Mevalonate 3,5-bisphosphate <=> Isopentenyl phosphate. Reaction R10781. No gene is listed for this step.
(10) Isopentenyl phosphate <=> Isopentenyl diphosphate. ATP + Isopentenyl phosphate <=> ADP + Isopentenyl diphosphate (R10093, EC 2.7.4.26). Catalysed by isopentenyl phosphate kinase: DSAG12_01210, DSAG12_02985.
(11) Isopentenyl diphosphate <=> Dimethylallyl diphosphate (R01123, EC 5.3.3.2). Catalysed by isopentenyl-diphosphate Delta-isomerase: fni_1 (DSAG12_01209), fni_2 (DSAG12_01784).

Pantothenate biosynthesis, valine/L-aspartate => pantothenate (module M00119, partly present)
(1) L-Valine <=> 3-Methyl-2-oxobutanoic acid. Reaction R01214 (DSAG12_03671, DSAG12_03672), as in step 5 of module M00019.
(2) 3-Methyl-2-oxobutanoic acid <=> 2-Dehydropantoate. 5,10-Methylenetetrahydrofolate + 3-Methyl-2-oxobutanoic acid + H2O <=> Tetrahydrofolate + 2-Dehydropantoate (R01226, EC 2.1.2.11). Catalysed by 3-methyl-2-oxobutanoate hydroxymethyltransferase: panB (DSAG12_00579).
(3) 2-Dehydropantoate <=> (R)-Pantoate. (R)-Pantoate + NADP+ <=> 2-Dehydropantoate + NADPH + H+ (R02472, EC 1.1.1.169). Catalysed by 2-dehydropantoate 2-reductase: DSAG12_00581, DSAG12_02888.
(4) New starting compound: L-Aspartate <=> beta-Alanine. L-Aspartate <=> beta-Alanine + CO2 (R00489, EC 4.1.1.11). Catalysed by tyrosine decarboxylase / aspartate 1-decarboxylase: mfnA (DSAG12_00578).
(5) (R)-Pantoate + beta-Alanine <=> Pantothenate. Reaction R02473. No gene is listed for this step.

Leucine biosynthesis, 2-oxoisovalerate => 2-oxoisocaproate (module M00432, partly present)
(1) 3-Methyl-2-oxobutanoic acid + Acetyl-CoA <=> alpha-Isopropylmalate. Reaction R01213. No gene is listed for this step.
(2) alpha-Isopropylmalate <=> (2R,3S)-3-Isopropylmalate. alpha-Isopropylmalate <=> 2-Isopropylmaleate + H2O (R03968, EC 4.2.1.33). Catalysed by 3-isopropylmalate/(R)-2-methylmalate dehydratase large subunit: leuC (DSAG12_03668); 3-isopropylmalate/(R)-2-methylmalate dehydratase small subunit: leuD (DSAG12_03667). Then: (2R,3S)-3-Isopropylmalate <=> 2-Isopropylmaleate + H2O (R04001, EC 4.2.1.33). Catalysed by 3-isopropylmalate/(R)-2-methylmalate dehydratase large subunit: leuC; 3-isopropylmalate/(R)-2-methylmalate dehydratase small subunit: leuD.
(3) (2R,3S)-3-Isopropylmalate => 4-Methyl-2-oxopentanoate. (2R,3S)-3-Isopropylmalate + NAD+ <=> (2S)-2-Isopropyl-3-oxosuccinate + NADH + H+ (R04426, EC 1.1.1.85). Catalysed by 3-isopropylmalate dehydrogenase: leuB (DSAG12_01157). Then: 4-Methyl-2-oxopentanoate + CO2 <=> (2S)-2-Isopropyl-3-oxosuccinate (R01652). Non-enzymatic.

Further reactions
- 3-Oxo-OPC8-CoA <=> OPC6-CoA. OPC6-CoA + Acetyl-CoA <=> CoA + 3-Oxo-OPC8-CoA (R07891, EC 2.3.1.16). Catalysed by acetyl-CoA acyltransferase: DSAG12_02337.
- 3-Oxo-OPC6-CoA <=> OPC4-CoA. OPC4-CoA + Acetyl-CoA <=> CoA + 3-Oxo-OPC6-CoA (R07895, EC 2.3.1.16). Catalysed by acetyl-CoA acyltransferase: DSAG12_02337.
- 3-Oxo-OPC4-CoA <=> (+)-7-Isojasmonic acid CoA. (+)-7-Isojasmonic acid CoA + Acetyl-CoA <=> CoA + 3-Oxo-OPC4-CoA (R07899, EC 2.3.1.16). Catalysed by acetyl-CoA acyltransferase: DSAG12_02337.
- 2,3-Dimethyl-5-phytylquinol <=> gamma-Tocopherol (R07502, EC 5.5.1.24). Catalysed by tocopherol cyclase: DSAG12_01668.
- 2-Methyl-6-phytylquinol <=> delta-Tocopherol (R07503, EC 5.5.1.24). Catalysed by tocopherol cyclase: DSAG12_01668.
- 6-Geranylgeranyl-2,3-dimethylbenzene-1,4-diol <=> gamma-Tocotrienol. gamma-Tocotrienol <=> 6-Geranylgeranyl-2,3-dimethylbenzene-1,4-diol (R10624, EC 5.5.1.24). Catalysed by tocopherol cyclase: DSAG12_01668.
- 6-Geranylgeranyl-2-methylbenzene-1,4-diol <=> delta-Tocotrienol. delta-Tocotrienol <=> 6-Geranylgeranyl-2-methylbenzene-1,4-diol (R10623, EC 5.5.1.24). Catalysed by tocopherol cyclase: DSAG12_01668.
- (5S,6S)-6-Amino-5-hydroxycyclohexa-1,3-diene-1-carboxylate <=> (1R,6S)-6-Amino-5-oxocyclohex-2-ene-1-carboxylate (R09707, EC 5.3.3.17). Catalysed by trans-2,3-dihydro-3-hydroxyanthranilate isomerase: DSAG12_01389.
- L-Histidinol phosphate <=> L-Histidinol. L-Histidinol phosphate + H2O <=> L-Histidinol + Orthophosphate (R03013, EC 3.1.3.15). Catalysed by histidinol-phosphatase (PHP family): DSAG12_01337, DSAG12_01477.
- L-Glutamate <=> L-Glutamyl-tRNA(Glu). tRNA(Glu) + L-Glutamate + ATP <=> L-Glutamyl-tRNA(Glu) + Diphosphate + AMP (R05578, EC 6.1.1.17). Catalysed by glutamyl-tRNA synthetase: gltX (DSAG12_00033).
- (S)-4-Amino-5-oxopentanoate <=> 5-Aminolevulinate. 5-Aminolevulinate <=> (S)-4-Amino-5-oxopentanoate (R02272, EC 5.4.3.8). Catalysed by glutamate-1-semialdehyde 2,1-aminomutase: hemL_3 (DSAG12_01858), hemL_5 (DSAG12_02975).
- Protoporphyrinogen IX <=> Protoporphyrin. Protoporphyrinogen IX + 3 Quinone <=> Protoporphyrin + 3 Hydroquinone (R09489, EC 1.3.5.3). Catalysed by menaquinone-dependent protoporphyrinogen oxidase: DSAG12_02325, DSAG12_02579.
- D-Ribulose 1,5-bisphosphate <=> 2-Phosphoglycolate + 3-Phospho-D-glycerate. D-Ribulose 1,5-bisphosphate + Oxygen <=> 3-Phospho-D-glycerate + 2-Phosphoglycolate (R03140, EC 4.1.1.39). Catalysed by ribulose-bisphosphate carboxylase large chain: rbcL_1 (DSAG12_01251).
- 2-Phosphoglycolate <=> Glycolate. 2-Phosphoglycolate + H2O <=> Glycolate + Orthophosphate (R01334, EC 3.1.3.18). Catalysed by phosphoglycolate phosphatase: DSAG12_00986, gph_1 (DSAG12_01402), DSAG12_01522, gph_2 (DSAG12_01954), DSAG12_03456, DSAG12_03638, DSAG12_03837.
- Glycine <=> L-Serine. 5,10-Methylenetetrahydrofolate + Glycine + H2O <=> Tetrahydrofolate + L-Serine (R00945, EC 2.1.2.1). Catalysed by glycine hydroxymethyltransferase: glyA_1 (DSAG12_01588).
- Hydroxypyruvate <=> D-Glycerate. D-Glycerate + NAD+ <=> Hydroxypyruvate + NADH + H+ (R01388, EC 1.1.1.26). Catalysed by glyoxylate reductase: gyaR_2 (DSAG12_02431).
- D-Glycerate <=> 3-Phospho-D-glycerate. ATP + D-Glycerate <=> ADP + 3-Phospho-D-glycerate (R01514, EC 2.7.1.31). Catalysed by D-glycerate 3-kinase: DSAG12_02370.
- Glycine <=> Ammonia. Glycine + Tetrahydrofolate + NAD+ <=> 5,10-Methylenetetrahydrofolate + Ammonia + CO2 + NADH + H+ (R01221, EC 1.4.1.27). Catalysed by glycine cleavage system P protein (glycine dehydrogenase) subunit 1: gcvPA (DSAG12_00476); glycine cleavage system P protein (glycine dehydrogenase) subunit 2: DSAG12_00477; dihydrolipoyl dehydrogenase: lpdA_2 (DSAG12_03318); glycine cleavage system T protein (aminomethyltransferase): gcvT (DSAG12_00474); glycine cleavage system H protein: gcvH (DSAG12_00475).
- GTP <=> 2,5-Diamino-6-(5-phospho-D-ribosylamino)pyrimidin-4(3H)-one. GTP + 4 H2O <=> Formate + 2,5-Diamino-6-(5-phospho-D-ribosylamino)pyrimidin-4(3H)-one + 2 Orthophosphate (R00425, EC 3.5.4.25). Catalysed by GTP cyclohydrolase II: ribA (DSAG12_00511).
- D-Ribulose 5-phosphate <=> L-3,4-Dihydroxybutan-2-one 4-phosphate. D-Ribulose 5-phosphate <=> L-3,4-Dihydroxybutan-2-one 4-phosphate + Formate (R07281, EC 4.1.99.12). Catalysed by 3,4-dihydroxy 2-butanone 4-phosphate synthase / GTP cyclohydrolase II: ribA.
- FMN <=> FAD. ATP + FMN <=> Diphosphate + FAD (R00161, EC 2.7.7.2). Catalysed by FAD synthetase: ribL_2 (DSAG12_01819).
- 3,4-Dihydroxy-L-phenylalanine <=> 4,5-seco-Dopa. 3,4-Dihydroxy-L-phenylalanine + Oxygen <=> 4,5-seco-Dopa (R08836, EC 1.13.11.-). Catalysed by 4,5-DOPA dioxygenase extradiol: ygiD (DSAG12_02589).
- D-Mannose 6-phosphate <=> D-Mannose 1-phosphate (R01818, EC 5.4.2.8). Catalysed by phosphomannomutase / phosphoglucomutase: glmM_2 (DSAG12_02300); mannose-1-phosphate guanylyltransferase / phosphomannomutase: glmM_1 (DSAG12_01504).
- D-Mannose 1-phosphate <=> GDP-mannose. GTP + D-Mannose 1-phosphate <=> Diphosphate + GDP-mannose (R00885, EC 2.7.7.13). Catalysed by mannose-1-phosphate guanylyltransferase: glmU_3 (DSAG12_01505); mannose-1-phosphate guanylyltransferase: DSAG12_01833; mannose-1-phosphate guanylyltransferase / phosphomannomutase: glmM_1.
- Anthraniloyl-CoA <=> 2-Methylquinolin-4-ol. Anthraniloyl-CoA + 2 Malonyl-CoA <=> 2-Methylquinolin-4-ol + 3 CO2 + 3 CoA (R12049, EC 2.3.1.-). Catalysed by acyl carrier protein: acpP (DSAG12_01230).
- Indoleglycerol phosphate <=> Indole. Indoleglycerol phosphate <=> Indole + D-Glyceraldehyde 3-phosphate (R02340, EC 4.2.1.20). Catalysed by tryptophan synthase beta chain: trpB1 (DSAG12_03046).
- L-Methionine <=> S-Adenosyl-L-methionine. Orthophosphate + Diphosphate + S-Adenosyl-L-methionine <=> ATP + L-Methionine + H2O (R00177, EC 2.5.1.6). Catalysed by S-adenosylmethionine synthetase: mat (DSAG12_00532).
- 2,3,4,5-Tetrahydrodipicolinate <=> LL-2,6-Diaminoheptanedioate. LL-2,6-Diaminoheptanedioate + 2-Oxoglutarate <=> 2,3,4,5-Tetrahydrodipicolinate + L-Glutamate + H2O (R07613, EC 2.6.1.83). Catalysed by LL-diaminopimelate aminotransferase: dapL (DSAG12_03432).
- meso-2,6-Diaminoheptanedioate <=> L-Lysine. meso-2,6-Diaminoheptanedioate <=> L-Lysine + CO2 (R00451, EC 4.1.1.20). Catalysed by diaminopimelate decarboxylase: lysA (DSAG12_00647).
- (R)-5-Diphosphomevalonate <=> Isopentenyl diphosphate. ATP + (R)-5-Diphosphomevalonate <=> ADP + Orthophosphate + Isopentenyl diphosphate + CO2 (R01121, EC 4.1.1.33). Catalysed by diphosphomevalonate decarboxylase: DSAG12_01213.
- Phosphoenolpyruvate <=> 3-Phosphonopyruvate (R00661, EC 5.4.2.9). Catalysed by phosphoenolpyruvate phosphomutase / 2-hydroxyethylphosphonate cytidylyltransferase: ribL_1 (DSAG12_01622).
- 3-Phosphonopyruvate <=> Phosphonoacetaldehyde. 3-Phosphonopyruvate <=> Phosphonoacetaldehyde + CO2 (R04053, EC 4.1.1.82). Catalysed by phosphonopyruvate decarboxylase: comE_1 (DSAG12_01621).
- 2-Hydroxyethylphosphonate <=> Cytidine 5'-{[hydroxy(2-hydroxyethyl)phosphonoyl]phosphate}. 2-Hydroxyethylphosphonate + CTP <=> Cytidine 5'-{[hydroxy(2-hydroxyethyl)phosphonoyl]phosphate} + Diphosphate (R12498, EC 2.7.7.104). Catalysed by phosphoenolpyruvate phosphomutase / 2-hydroxyethylphosphonate cytidylyltransferase: ribL_1.
- Citrate <=> cis-Aconitate. Citrate <=> cis-Aconitate + H2O (R01325, EC 4.2.1.3). Catalysed by aconitate hydratase: hacA (DSAG12_02468).
- cis-Aconitate <=> Isocitrate. Isocitrate <=> cis-Aconitate + H2O (R01900, EC 4.2.1.3). Catalysed by aconitate hydratase: hacA.
- ADP-glucose <=> Amylose. ADP-glucose + Amylose <=> ADP + Amylose (R02421, EC 2.4.1.21). Catalysed by starch synthase: DSAG12_02090.
- Amylose <=> Starch (R02110, EC 2.4.1.18). Catalysed by 1,4-alpha-glucan branching enzyme: DSAG12_01503.
- Ammonia <=> L-Glutamine. ATP + L-Glutamate + Ammonia <=> ADP + Orthophosphate + L-Glutamine (R00253, EC 6.3.1.2). Catalysed by glutamine synthetase: glnA_1 (DSAG12_03495), glnA_2 (DSAG12_03740).
- Carbamoyl phosphate <=> L-Citrulline. Carbamoyl phosphate + L-Ornithine <=> Orthophosphate + L-Citrulline (R01398, EC 2.1.3.3). Catalysed by ornithine carbamoyltransferase: argF (DSAG12_02328).
- Chorismate <=> Anthranilate. Chorismate + Ammonia <=> Anthranilate + Pyruvate + H2O (R00985, EC 4.1.3.27). Catalysed by anthranilate synthase component II: guaAA_1 (DSAG12_00318).
- Chorismate <=> Anthranilate. Chorismate + L-Glutamine <=> Anthranilate + Pyruvate + L-Glutamate (R00986, EC 4.1.3.27). Catalysed by anthranilate synthase component II: guaAA_1.
- Indoleglycerol phosphate <=> L-Tryptophan. L-Serine + Indoleglycerol phosphate <=> L-Tryptophan + D-Glyceraldehyde 3-phosphate + H2O (R02722, EC 4.2.1.20). Catalysed by tryptophan synthase beta chain: trpB1.
- L-Aspartate 4-semialdehyde <=> L-Homoserine. L-Homoserine + NAD+ <=> L-Aspartate 4-semialdehyde + NADH + H+ (R01773, EC 1.1.1.3). Catalysed by homoserine dehydrogenase: DSAG12_01410.
- L-Aspartate 4-semialdehyde <=> L-Homoserine. L-Homoserine + NADP+ <=> L-Aspartate 4-semialdehyde + NADPH + H+ (R01775, EC 1.1.1.3). Catalysed by homoserine dehydrogenase: DSAG12_01410.
- O-Phospho-L-homoserine <=> L-Threonine. O-Phospho-L-homoserine + H2O <=> L-Threonine + Orthophosphate (R01466, EC 4.2.3.1). Catalysed by threonine synthase: thrC_2 (DSAG12_02081).
- Chorismate <=> Prephenate (R01715, EC 5.4.99.5). Catalysed by chorismate mutase: DSAG12_03687.
- Phenylpyruvate <=> L-Phenylalanine. L-Phenylalanine + 2-Oxoglutarate <=> Phenylpyruvate + L-Glutamate (R00694, EC 2.6.1.1). Catalysed by aspartate aminotransferase: aspC_2 (DSAG12_01408), DSAG12_02908.
- Acetyl-CoA + Oxaloacetate <=> Citrate. ATP + Citrate + CoA <=> ADP + Orthophosphate + Acetyl-CoA + Oxaloacetate (R00352, EC 2.3.3.8). Catalysed by ATP citrate (pro-S)-lyase: sucD_2 (DSAG12_02466); ATP-citrate lyase beta-subunit: DSAG12_02467.
- Acetate <=> Acetyl-CoA. ATP + Acetate + CoA <=> AMP + Diphosphate + Acetyl-CoA (R00235, EC 6.2.1.1). Catalysed by acetyl-CoA synthetase: acsA_5 (DSAG12_02681).
- Propanoyl-CoA + Acetyl-CoA <=> 2-Methylacetoacetyl-CoA. Propanoyl-CoA + Acetyl-CoA <=> CoA + 2-Methylacetoacetyl-CoA (R00927, EC 2.3.1.16). Catalysed by acetyl-CoA acyltransferase: DSAG12_02337.
- cis-beta-D-Glucosyl-2-hydroxycinnamate <=> cis-2-Hydroxycinnamate. cis-beta-D-Glucosyl-2-hydroxycinnamate + H2O <=> cis-2-Hydroxycinnamate + D-Glucose (R04998, EC 3.2.1.21). Catalysed by beta-glucosidase: DSAG12_01647.
- Malonyl-CoA <=> Dodecanoyl-[acyl-carrier protein]. Malonyl-CoA + Acetyl-CoA <=> Dodecanoyl-[acyl-carrier protein] (R11671). Catalysed by 3-oxoacyl-[acyl-carrier protein] reductase: DSAG12_01745, DSAG12_03323, DSAG12_03420, DSAG12_03421, DSAG12_03424, DSAG12_03427.
- L-Aspartate <=> Oxaloacetate. L-Aspartate + 2-Oxoglutarate <=> Oxaloacetate + L-Glutamate (R00355, EC 2.6.1.1). Catalysed by aspartate aminotransferase: aspC_2, DSAG12_02908.
